Glycerophospholipid metabolism in Pseudomonas putida LS46 (part 2 of 2)
Subsystem of AGORA2 Pseudomonas putida LS46, a genome-scale metabolic model of Pseudomonas putida LS46, version 2.01. It holds 171 reactions and 23 genes.
Reactions are grouped by the subsystem they have in other AGORA2 strains.

88. isotetradecanoyl-glycerol-3-phosphate O-acyltransferase (G3PATI14), EC 2.3.1.15
   Glycerol 3-phosphate + proton + fa1coa,Iso-C14:0 CoA Isotetradecanoyl-CoA -> 1-isotetradecanoyl-sn-glycerol 3-phosphate (12-methyl-tridecanoyl, iso-C14) + Coenzyme A  (cytoplasm)
   Genes: PPUTLS46_RS14390 or (PPUTLS46_RS00270 and PPUTLS46_RS24190)

89. isotetradecanoyl-1-acylglycerol-3-phosphate O-acyltransferase (ACOAAGPATI14), EC 2.3.1.51
   1-isotetradecanoyl-sn-glycerol 3-phosphate (12-methyl-tridecanoyl, iso-C14) + fa1coa,Iso-C14:0 CoA Isotetradecanoyl-CoA -> Coenzyme A + proton + 1,2-diisotetradecanoyl-sn-glycerol 3-phosphate (12-methyl-tridecanoyl, iso-C14)  (cytoplasm)
   Genes: PPUTLS46_RS22795 or PPUTLS46_RS15785 or PPUTLS46_RS16460

90. isotetradecanoyl-phosphatidate cytidylyltransferase (DASYNI14), EC 2.7.7.41
   CTP + proton + 1,2-diisotetradecanoyl-sn-glycerol 3-phosphate (12-methyl-tridecanoyl, iso-C14) -> CDP-1,2-diisotetradecanoylglycerol (12-methyl-tridecanoyl, iso-C14) + Diphosphate  (cytoplasm)
   Genes: PPUTLS46_RS14495

91. isotetradecanoyl-CDPdiacylglycerolsn-glycerol-3-phosphate 3-phosphatidyltransferase (PGSAI14), EC 2.7.8.5
   CDP-1,2-diisotetradecanoylglycerol (12-methyl-tridecanoyl, iso-C14) + Glycerol 3-phosphate -> CMP + proton + Phosphatidylglycerophosphate (12-methyltridecanoyl, iso-C14)  (cytoplasm)
   Genes: PPUTLS46_RS12265

92. isotetradecanoyl-Phosphatidylglycerophosphate phosphohydrolase (PGPPI14), EC 3.1.3.27
   Water + Phosphatidylglycerophosphate (12-methyltridecanoyl, iso-C14) -> Phosphatidylglycerol (12-methyltridecanoyl, iso-C14) + hydrogenphosphate  (cytoplasm)
   Genes: PPUTLS46_RS23495

93. isotetradecanoyl-CDPdiacylglycerol-serine O-phosphatidyltransferase (PSSAI14), EC 2.7.8.8
   CDP-1,2-diisotetradecanoylglycerol (12-methyl-tridecanoyl, iso-C14) + L-serine -> CMP + proton + Phosphatidylserine (12-methyl-tridecanoyl, iso-C14)  (cytoplasm)
   Genes: PPUTLS46_RS25815 or PPUTLS46_RS07375

94. isopentadecanoyl-glycerol-3-phosphate O-acyltransferase (G3PATI15), EC 2.3.1.15
   Glycerol 3-phosphate + proton + fa3coa,Iso-C15:0 CoA Isopentadecanoyl-CoA -> 1-isopentadecanoyl-sn-glycerol 3-phosphate (13-methyl-tetradecanoyl, iso-C15) + Coenzyme A  (cytoplasm)
   Genes: PPUTLS46_RS14390 or (PPUTLS46_RS24190 and PPUTLS46_RS00270)

95. isopentadecanoyl-1-acylglycerol-3-phosphate O-acyltransferase (ACOAAGPATI15), EC 2.3.1.51
   1-isopentadecanoyl-sn-glycerol 3-phosphate (13-methyl-tetradecanoyl, iso-C15) + fa3coa,Iso-C15:0 CoA Isopentadecanoyl-CoA -> Coenzyme A + proton + 1,2-diisopentadecanoyl-sn-glycerol 3-phosphate (13-methyl-tetradecanoyl, iso-C15)  (cytoplasm)
   Genes: PPUTLS46_RS16460 or PPUTLS46_RS22795 or PPUTLS46_RS15785

96. isopentadecanoyl-phosphatidate cytidylyltransferase (DASYNI15), EC 2.7.7.41
   CTP + proton + 1,2-diisopentadecanoyl-sn-glycerol 3-phosphate (13-methyl-tetradecanoyl, iso-C15) -> CDP-1,2-diisopentadecanoylglycerol (13-methyl-tetradecanoyl, iso-C15) + Diphosphate  (cytoplasm)
   Genes: PPUTLS46_RS14495

97. isopentadecanoyl-CDPdiacylglycerolsn-glycerol-3-phosphate 3-phosphatidyltransferase (PGSAI15), EC 2.7.8.5
   CDP-1,2-diisopentadecanoylglycerol (13-methyl-tetradecanoyl, iso-C15) + Glycerol 3-phosphate -> CMP + proton + Phosphatidylglycerophosphate (13-methyltetradecanoyl, iso-C15)  (cytoplasm)
   Genes: PPUTLS46_RS12265

98. isopentadecanoyl-Phosphatidylglycerophosphate phosphohydrolase (PGPPI15), EC 3.1.3.27
   Water + Phosphatidylglycerophosphate (13-methyltetradecanoyl, iso-C15) -> Phosphatidylglycerol (13-methyltetradecanoyl, iso-C15) + hydrogenphosphate  (cytoplasm)
   Genes: PPUTLS46_RS23495

99. isopentadecanoyl-CDPdiacylglycerol-serine O-phosphatidyltransferase (PSSAI15), EC 2.7.8.8
   CDP-1,2-diisopentadecanoylglycerol (13-methyl-tetradecanoyl, iso-C15) + L-serine -> CMP + proton + Phosphatidylserine (13-methyl-tetradecanoyl, iso-C15)  (cytoplasm)
   Genes: PPUTLS46_RS07375 or PPUTLS46_RS25815

100. isohexadecanoyl-glycerol-3-phosphate O-acyltransferase (G3PATI16), EC 2.3.1.15
   Glycerol 3-phosphate + proton + fa6coa,Iso-C16:0 CoA Isohexadecanoyl-CoA -> 1-isohexadecanoyl-sn-glycerol 3-phosphate (14-methyl-pentadecanoyl, iso-C16) + Coenzyme A  (cytoplasm)
   Genes: PPUTLS46_RS14390 or (PPUTLS46_RS00270 and PPUTLS46_RS24190)

101. isohexadecanoyl-1-acylglycerol-3-phosphate O-acyltransferase (ACOAAGPATI16), EC 2.3.1.51
   1-isohexadecanoyl-sn-glycerol 3-phosphate (14-methyl-pentadecanoyl, iso-C16) + fa6coa,Iso-C16:0 CoA Isohexadecanoyl-CoA -> Coenzyme A + proton + 1,2-diisohexadecanoyl-sn-glycerol 3-phosphate (14-methyl-pentadecanoyl, iso-C16)  (cytoplasm)
   Genes: PPUTLS46_RS15785 or PPUTLS46_RS22795 or PPUTLS46_RS16460

102. isohexadecanoyl-phosphatidate cytidylyltransferase (DASYNI16), EC 2.7.7.41
   CTP + proton + 1,2-diisohexadecanoyl-sn-glycerol 3-phosphate (14-methyl-pentadecanoyl, iso-C16) -> CDP-1,2-diisohexadecanoylglycerol (14-methyl-pentadecanoyl, iso-C16) + Diphosphate  (cytoplasm)
   Genes: PPUTLS46_RS14495

103. isohexadecanoyl-CDPdiacylglycerolsn-glycerol-3-phosphate 3-phosphatidyltransferase (PGSAI16), EC 2.7.8.5
   CDP-1,2-diisohexadecanoylglycerol (14-methyl-pentadecanoyl, iso-C16) + Glycerol 3-phosphate -> CMP + proton + Phosphatidylglycerophosphate (14-methylpentadecanoyl, iso-C16)  (cytoplasm)
   Genes: PPUTLS46_RS12265

104. isohexadecanoyl-Phosphatidylglycerophosphate phosphohydrolase (PGPPI16), EC 3.1.3.27
   Water + Phosphatidylglycerophosphate (14-methylpentadecanoyl, iso-C16) -> Phosphatidylglycerol (14-methylpentadecanoyl, iso-C16) + hydrogenphosphate  (cytoplasm)
   Genes: PPUTLS46_RS23495

105. isohexadecanoyl-CDPdiacylglycerol-serine O-phosphatidyltransferase (PSSAI16), EC 2.7.8.8
   CDP-1,2-diisohexadecanoylglycerol (14-methyl-pentadecanoyl, iso-C16) + L-serine -> CMP + proton + Phosphatidylserine (14-methyl-pentadecanoyl, iso-C16)  (cytoplasm)
   Genes: PPUTLS46_RS07375 or PPUTLS46_RS25815

106. isoheptadecanoyl-glycerol-3-phosphate O-acyltransferase (G3PATI17), EC 2.3.1.15
   Glycerol 3-phosphate + fa11coa, Iso-C17:0 CoA Isoheptadecanoyl-CoA -> 1-isoheptadecanoyl-sn-glycerol 3-phosphate (15-methyl-hexadecanoyl, iso-C17) + Coenzyme A  (cytoplasm)
   Genes: PPUTLS46_RS14390 or (PPUTLS46_RS00270 and PPUTLS46_RS24190)

107. isoheptadecanoyl-1-acylglycerol-3-phosphate O-acyltransferase (ACOAAGPATI17), EC 2.3.1.51
   1-isoheptadecanoyl-sn-glycerol 3-phosphate (15-methyl-hexadecanoyl, iso-C17) + fa11coa, Iso-C17:0 CoA Isoheptadecanoyl-CoA -> Coenzyme A + 1,2-diisoheptadecanoyl-sn-glycerol 3-phosphate (15-methyl-hexadecanoyl, iso-C17)  (cytoplasm)
   Genes: PPUTLS46_RS15785 or PPUTLS46_RS22795 or PPUTLS46_RS16460

108. isoheptadecanoyl-phosphatidate cytidylyltransferase (DASYNI17), EC 2.7.7.41
   CTP + proton + 1,2-diisoheptadecanoyl-sn-glycerol 3-phosphate (15-methyl-hexadecanoyl, iso-C17) -> CDP-1,2-diisoheptadecanoylglycerol (15-methyl-hexadecanoyl, iso-C17) + Diphosphate  (cytoplasm)
   Genes: PPUTLS46_RS14495

109. isoheptadecanoyl-CDPdiacylglycerolsn-glycerol-3-phosphate 3-phosphatidyltransferase (PGSAI17), EC 2.7.8.5
   CDP-1,2-diisoheptadecanoylglycerol (15-methyl-hexadecanoyl, iso-C17) + Glycerol 3-phosphate -> CMP + proton + Phosphatidylglycerophosphate (15-methyl-hexadecanoyl, iso-C17)  (cytoplasm)
   Genes: PPUTLS46_RS12265

110. isoheptadecanoyl-Phosphatidylglycerophosphate phosphohydrolase (PGPPI17), EC 3.1.3.27
   Water + Phosphatidylglycerophosphate (15-methyl-hexadecanoyl, iso-C17) -> Phosphatidylglycerol (15-methyl-hexadecanoyl, iso-C17) + hydrogenphosphate  (cytoplasm)
   Genes: PPUTLS46_RS23495

111. isoheptadecanoyl-CDPdiacylglycerol-serine O-phosphatidyltransferase (PSSAI17), EC 2.7.8.8
   CDP-1,2-diisoheptadecanoylglycerol (15-methyl-hexadecanoyl, iso-C17) + L-serine -> CMP + proton + Phosphatidylserine (15-methyl-hexadecanoyl, iso-C17)  (cytoplasm)
   Genes: PPUTLS46_RS25815 or PPUTLS46_RS07375

112. isoheptadecanoyl-phosphatidylserine decarboxylase (PSDI17), EC 4.1.1.65
   proton + Phosphatidylserine (15-methyl-hexadecanoyl, iso-C17) -> Carbon dioxide + Phosphatidylethanolamine (15-methyl-hexadecanoyl, iso-C17)  (cytoplasm)

113. Glycerol-3-Phosphate Dehydrogenase (NAD) (G3PD1), EC 1.1.1.94
   Glycerol 3-phosphate + Nicotinamide adenine dinucleotide <-> Dihydroxyacetone phosphate + proton + Nicotinamide adenine dinucleotide - reduced  (cytoplasm)
   Genes: PPUTLS46_RS12620

114. glycerol-3-phosphate dehydrogenase (NADP) (G3PD2), EC 1.1.1.94
   Glycerol 3-phosphate + Nicotinamide adenine dinucleotide phosphate -> Dihydroxyacetone phosphate + proton + Nicotinamide adenine dinucleotide phosphate - reduced  (cytoplasm)
   Genes: PPUTLS46_RS12620

115. glycerol-3-phosphate dehydrogenase (ubiquinone-8) (G3PD5), EC 1.1.99.5
   Glycerol 3-phosphate + Ubiquinone-8 -> Dihydroxyacetone phosphate + Ubiquinol-8  (cytoplasm)
   Genes: PPUTLS46_RS22055

116. glycerol-3-phosphate dehydrogenase (menaquinone-8) (G3PD6), EC 1.1.99.5
   Glycerol 3-phosphate + Menaquinone 8 -> Dihydroxyacetone phosphate + Menaquinol 8  (cytoplasm)
   Genes: PPUTLS46_RS22055

117. glycerol-3-phosphate dehydrogenase (demethylmenaquinone-8) (G3PD7), EC 1.1.99.5
   2-Demethylmenaquinone 8 + Glycerol 3-phosphate -> 2-Demethylmenaquinol 8 + Dihydroxyacetone phosphate  (cytoplasm)
   Genes: PPUTLS46_RS22055

118. glycerol 3 phosphate dehydrogenase FAD irreversible (G3PD8i)
   Flavin adenine dinucleotide oxidized + Glycerol 3-phosphate -> Dihydroxyacetone phosphate + Flavin adenine dinucleotide reduced  (cytoplasm)
   Genes: PPUTLS46_RS22055

119. Phosphatidylserine syntase (n-C14:0) (PSSA140), EC 2.7.8.8
   CDP-1,2-ditetradecanoylglycerol + L-serine -> CMP + proton + phosphatidylserine (ditetradecanoyl, n-C14:0)  (cytoplasm)
   Genes: PPUTLS46_RS07375 or PPUTLS46_RS25815

120. 6-carboxyhexanoate-CoA ligase (CHCOAL), EC 6.2.1.14
   ATP + Coenzyme A + Pimelate -> AMP + Pimeloyl-CoA + Diphosphate  (cytoplasm)

121. diacylglycerol kinase (n-C12:0) (DAGK120), EC 2.7.1.107
   1,2-Diacyl-sn-glycerol (didodecanoyl, n-C12:0) + ATP -> ADP + proton + 1,2-didodecanoyl-sn-glycerol 3-phosphate  (cytoplasm)
   Genes: PPUTLS46_RS14685

122. diacylglycerol kinase (n-C14:0) (DAGK140), EC 2.7.1.107
   1,2-Diacyl-sn-glycerol (ditetradecanoyl, n-C14:0) + ATP -> ADP + proton + 1,2-ditetradecanoyl-sn-glycerol 3-phosphate  (cytoplasm)
   Genes: PPUTLS46_RS14685

123. diacylglycerol kinase (n-C14:1) (DAGK141), EC 2.7.1.107
   1,2-Diacyl-sn-glycerol (ditetradec-7-enoyl, n-C14:1) + ATP -> ADP + proton + 1,2-ditetradec-7-enoyl-sn-glycerol 3-phosphate  (cytoplasm)
   Genes: PPUTLS46_RS14685

124. diacylglycerol kinase (n-C16:0) (DAGK160), EC 2.7.1.107
   1,2-Diacyl-sn-glycerol (dihexadecanoyl, n-C16:0) + ATP -> ADP + proton + 1,2-dihexadecanoyl-sn-glycerol 3-phosphate  (cytoplasm)
   Genes: PPUTLS46_RS14685

125. diacylglycerol kinase (n-C16:1) (DAGK161), EC 2.7.1.107
   1,2-Diacyl-sn-glycerol (dihexadec-9-enoyl, n-C16:1) + ATP -> ADP + proton + 1,2-dihexadec-9-enoyl-sn-glycerol 3-phosphate  (cytoplasm)
   Genes: PPUTLS46_RS14685

126. diacylglycerol kinase (n-C18:0) (DAGK180), EC 2.7.1.107
   1,2-Diacyl-sn-glycerol (dioctadecanoyl, n-C18:0) + ATP -> ADP + proton + 1,2-dioctadecanoyl-sn-glycerol 3-phosphate  (cytoplasm)
   Genes: PPUTLS46_RS14685

127. diacylglycerol kinase (n-C18:1) (DAGK181), EC 2.7.1.107
   1,2-Diacyl-sn-glycerol (dioctadec-11-enoyl, n-C18:1) + ATP -> ADP + proton + 1,2-dioctadec-11-enoyl-sn-glycerol 3-phosphate  (cytoplasm)
   Genes: PPUTLS46_RS14685

128. Glycerophosphodiester Phosphodiesterase (Glycerophosphocholine) (GPDDA1), EC 3.1.4.2, 3.1.4.46
   sn-Glycero-3-phosphocholine + Water -> Choline + Glycerol 3-phosphate + proton  (cytoplasm)
   Genes: PPUTLS46_RS04500

129. anteisoheptadecanoyl-Diacylglycerol kinase (IAHDGK), EC 2.7.1.107
   1,2-Dianteisoheptadecanoyl-sn-glycerol + ATP -> ADP + proton + 1,2-dianteisoheptadecanoyl-sn-glycerol 3-phosphate (14-methyl-hexadecanoyl, anteiso-C17)  (cytoplasm)
   Genes: PPUTLS46_RS14685

130. anteisopentadecanoyl-Diacylglycerol kinase (IAPDGK), EC 2.7.1.107
   1,2-Dianteisopentadecanoyl-sn-glycerol + ATP -> ADP + proton + 1,2-dianteisopentadecanoyl-sn-glycerol 3-phosphate (12-methyl-tetradecanoyl, anteiso-C15)  (cytoplasm)
   Genes: PPUTLS46_RS14685

131. isoheptadecanoyl-Diacylglycerol kinase (IHDGK), EC 2.7.1.107
   1,2-Diisoheptadecanoyl-sn-glycerol + ATP -> ADP + proton + 1,2-diisoheptadecanoyl-sn-glycerol 3-phosphate (15-methyl-hexadecanoyl, iso-C17)  (cytoplasm)
   Genes: PPUTLS46_RS14685

132. isohexadecanoyl-Diacylglycerol kinase (IHXDGK), EC 2.7.1.107
   1,2-Diisohexadecanoyl-sn-glycerol + ATP -> ADP + proton + 1,2-diisohexadecanoyl-sn-glycerol 3-phosphate (14-methyl-pentadecanoyl, iso-C16)  (cytoplasm)
   Genes: PPUTLS46_RS14685

133. isopentadecanoyl-Diacylglycerol kinase (IPDGK), EC 2.7.1.107
   1,2-Diisopentadecanoyl-sn-glycerol + ATP -> ADP + proton + 1,2-diisopentadecanoyl-sn-glycerol 3-phosphate (13-methyl-tetradecanoyl, iso-C15)  (cytoplasm)
   Genes: PPUTLS46_RS14685

134. isotetradecanoyl-Diacylglycerol kinase (ITDGK), EC 2.7.1.107
   1,2-Diisotetradecanoyl-sn-glycerol + ATP -> ADP + proton + 1,2-diisotetradecanoyl-sn-glycerol 3-phosphate (12-methyl-tridecanoyl, iso-C14)  (cytoplasm)
   Genes: PPUTLS46_RS14685

135. Lysophospholipase L1 (2-acylglycerophosphoethanolamine, n-C12:0) (LPLIPAL1E120), EC 3.1.1.5
   1-Acyl-sn-glycero-3-phosphoethanolamine (n-C12:0) + Water -> laurate + sn-Glycero-3-phosphoethanolamine + proton  (cytoplasm)
   Genes: PPUTLS46_RS04850 or PPUTLS46_RS20880

136. Glycerophosphodiester phosphodiesterase (Glycerophosphoethanolamine) (GPDDA2), EC 3.1.4.46
   sn-Glycero-3-phosphoethanolamine + Water -> Ethanolamine + Glycerol 3-phosphate + proton  (cytoplasm)
   Genes: PPUTLS46_RS04500

137. Lysophospholipase L1 (2-acylglycerophosphoethanolamine, n-C14:0) (LPLIPAL1E140), EC 3.1.1.5
   1-Acyl-sn-glycero-3-phosphoethanolamine (n-C14:0) + Water -> sn-Glycero-3-phosphoethanolamine + proton + tetradecanoate (n-C14:0)  (cytoplasm)
   Genes: PPUTLS46_RS20880 or PPUTLS46_RS04850

138. Lysophospholipase L1 (2-acylglycerophosphoethanolamine, n-C14:1) (LPLIPAL1E141), EC 3.1.1.5
   1-Acyl-sn-glycero-3-phosphoethanolamine (n-C14:1) + Water -> sn-Glycero-3-phosphoethanolamine + proton + tetradecenoate (n-C14:1)  (cytoplasm)
   Genes: PPUTLS46_RS04850 or PPUTLS46_RS20880

139. Lysophospholipase L1 (2-acylglycerophosphoethanolamine, n-C16:0) (LPLIPAL1E160), EC 3.1.1.5
   1-Acyl-sn-glycero-3-phosphoethanolamine (n-C16:0) + Water -> sn-Glycero-3-phosphoethanolamine + proton + Hexadecanoate (n-C16:0)  (cytoplasm)
   Genes: PPUTLS46_RS20880 or PPUTLS46_RS04850

140. Lysophospholipase L1 (2-acylglycerophosphoethanolamine, n-C16:1) (LPLIPAL1E161), EC 3.1.1.5
   1-Acyl-sn-glycero-3-phosphoethanolamine (n-C16:1) + Water -> sn-Glycero-3-phosphoethanolamine + proton + Hexadecenoate (n-C16:1)  (cytoplasm)
   Genes: PPUTLS46_RS20880 or PPUTLS46_RS04850

141. Lysophospholipase L1 (2-acylglycerophosphoethanolamine, n-C18:0) (LPLIPAL1E180), EC 3.1.1.5
   1-Acyl-sn-glycero-3-phosphoethanolamine (n-C18:0) + Water -> sn-Glycero-3-phosphoethanolamine + proton + octadecanoate (n-C18:0)  (cytoplasm)
   Genes: PPUTLS46_RS20880 or PPUTLS46_RS04850

142. Lysophospholipase L1 (2-acylglycerophosphoethanolamine, n-C18:1) (LPLIPAL1E181), EC 3.1.1.5
   1-Acyl-sn-glycero-3-phosphoethanolamine (n-C18:1) + Water -> sn-Glycero-3-phosphoethanolamine + proton + octadecenoate (n-C18:1)  (cytoplasm)
   Genes: PPUTLS46_RS04850 or PPUTLS46_RS20880

143. Lysophospholipase L1 (2-acylglycerophosphoglycerol, n-C12:0) (LPLIPAL1G120), EC 3.1.1.5
   1-Acyl-sn-glycero-3-phosphoglycerol (n-C12:0) + Water -> laurate + Glycerophosphoglycerol + proton  (cytoplasm)
   Genes: PPUTLS46_RS20880 or PPUTLS46_RS04850

144. Glycerophosphodiester phosphodiesterase (Glycerophosphoglycerol) (GPDDA4), EC 3.1.4.46
   Glycerophosphoglycerol + Water -> Glycerol 3-phosphate + Glycerol + proton  (cytoplasm)
   Genes: PPUTLS46_RS04500

145. Lysophospholipase L1 (2-acylglycerophosphoglycerol, n-C14:0) (LPLIPAL1G140), EC 3.1.1.5
   1-Acyl-sn-glycero-3-phosphoglycerol (n-C14:0) + Water -> Glycerophosphoglycerol + proton + tetradecanoate (n-C14:0)  (cytoplasm)
   Genes: PPUTLS46_RS20880 or PPUTLS46_RS04850

146. Lysophospholipase L1 (2-acylglycerophosphoglycerol, n-C14:1) (LPLIPAL1G141), EC 3.1.1.5
   1-Acyl-sn-glycero-3-phosphoglycerol (n-C14:1) + Water -> Glycerophosphoglycerol + proton + tetradecenoate (n-C14:1)  (cytoplasm)
   Genes: PPUTLS46_RS04850 or PPUTLS46_RS20880

147. Lysophospholipase L1 (2-acylglycerophosphoglycerol, n-C16:0) (LPLIPAL1G160), EC 3.1.1.5
   1-Acyl-sn-glycero-3-phosphoglycerol (n-C16:0) + Water -> Glycerophosphoglycerol + proton + Hexadecanoate (n-C16:0)  (cytoplasm)
   Genes: PPUTLS46_RS04850 or PPUTLS46_RS20880

148. Lysophospholipase L1 (2-acylglycerophosphoglycerol, n-C16:1) (LPLIPAL1G161), EC 3.1.1.5
   1-Acyl-sn-glycero-3-phosphoglycerol (n-C16:1) + Water -> Glycerophosphoglycerol + proton + Hexadecenoate (n-C16:1)  (cytoplasm)
   Genes: PPUTLS46_RS20880 or PPUTLS46_RS04850

149. Lysophospholipase L1 (2-acylglycerophosphoglycerol, n-C18:0) (LPLIPAL1G180), EC 3.1.1.5
   1-Acyl-sn-glycero-3-phosphoglycerol (n-C18:0) + Water -> Glycerophosphoglycerol + proton + octadecanoate (n-C18:0)  (cytoplasm)
   Genes: PPUTLS46_RS20880 or PPUTLS46_RS04850

150. Lysophospholipase L1 (2-acylglycerophosphoglycerol, n-C18:1) (LPLIPAL1G181), EC 3.1.1.5
   1-Acyl-sn-glycero-3-phosphoglycerol (n-C18:1) + Water -> Glycerophosphoglycerol + proton + octadecenoate (n-C18:1)  (cytoplasm)
   Genes: PPUTLS46_RS04850 or PPUTLS46_RS20880

151. Lysophospholipase L2 (2-acylglycerophosphotidate, n-C12:0) (LPLIPAL2A120), EC 3.1.1.5
   2-dodecanoyl-sn-glycerol 3-phosphate + Water -> laurate + Glycerol 3-phosphate + 2 proton  (cytoplasm)
   Genes: PPUTLS46_RS20880 or PPUTLS46_RS04850

152. Lysophospholipase L2 (2-acylglycerophosphotidate, n-C14:0) (LPLIPAL2A140), EC 3.1.1.5
   2-tetradecanoyl-sn-glycerol 3-phosphate + Water -> Glycerol 3-phosphate + 2 proton + tetradecanoate (n-C14:0)  (cytoplasm)
   Genes: PPUTLS46_RS20880 or PPUTLS46_RS04850

153. Lysophospholipase L2 (2-acylglycerophosphotidate, n-C14:1) (LPLIPAL2A141), EC 3.1.1.5
   2-tetradec-7-enoyl-sn-glycerol 3-phosphate + Water -> Glycerol 3-phosphate + 2 proton + tetradecenoate (n-C14:1)  (cytoplasm)
   Genes: PPUTLS46_RS20880 or PPUTLS46_RS04850

154. Lysophospholipase L2 (2-acylglycerophosphotidate, n-C16:0) (LPLIPAL2A160), EC 3.1.1.5
   2-hexadecanoyl-sn-glycerol 3-phosphate + Water -> Glycerol 3-phosphate + 2 proton + Hexadecanoate (n-C16:0)  (cytoplasm)
   Genes: PPUTLS46_RS04850 or PPUTLS46_RS20880

155. Lysophospholipase L2 (2-acylglycerophosphotidate, n-C16:1) (LPLIPAL2A161), EC 3.1.1.5
   2-hexadec-9-enoyl-sn-glycerol 3-phosphate + Water -> Glycerol 3-phosphate + 2 proton + Hexadecenoate (n-C16:1)  (cytoplasm)
   Genes: PPUTLS46_RS04850 or PPUTLS46_RS20880

156. Lysophospholipase L2 (2-acylglycerophosphotidate, n-C18:0) (LPLIPAL2A180), EC 3.1.1.5
   2-octadecanoyl-sn-glycerol 3-phosphate + Water -> Glycerol 3-phosphate + 2 proton + octadecanoate (n-C18:0)  (cytoplasm)
   Genes: PPUTLS46_RS04850 or PPUTLS46_RS20880

157. Lysophospholipase L2 (2-acylglycerophosphotidate, n-C18:1) (LPLIPAL2A181), EC 3.1.1.5
   2-octadec-11-enoyl-sn-glycerol 3-phosphate + Water -> Glycerol 3-phosphate + 2 proton + octadecenoate (n-C18:1)  (cytoplasm)
   Genes: PPUTLS46_RS20880 or PPUTLS46_RS04850

158. Lysophospholipase L2 (2-acylglycerophosphoethanolamine, n-C12:0) (LPLIPAL2E120), EC 3.1.1.5
   2-Acyl-sn-glycero-3-phosphoethanolamine (n-C12:0) + Water -> laurate + sn-Glycero-3-phosphoethanolamine + proton  (cytoplasm)
   Genes: PPUTLS46_RS20880 or PPUTLS46_RS04850

159. Lysophospholipase L2 (2-acylglycerophosphoethanolamine, n-C14:0) (LPLIPAL2E140), EC 3.1.1.5
   2-Acyl-sn-glycero-3-phosphoethanolamine (n-C14:0) + Water -> sn-Glycero-3-phosphoethanolamine + proton + tetradecanoate (n-C14:0)  (cytoplasm)
   Genes: PPUTLS46_RS20880 or PPUTLS46_RS04850

160. Lysophospholipase L2 (2-acylglycerophosphoethanolamine, n-C14:1) (LPLIPAL2E141), EC 3.1.1.5
   2-Acyl-sn-glycero-3-phosphoethanolamine (n-C14:1) + Water -> sn-Glycero-3-phosphoethanolamine + proton + tetradecenoate (n-C14:1)  (cytoplasm)
   Genes: PPUTLS46_RS04850 or PPUTLS46_RS20880

161. Lysophospholipase L2 (2-acylglycerophosphoethanolamine, n-C16:0) (LPLIPAL2E160), EC 3.1.1.5
   2-Acyl-sn-glycero-3-phosphoethanolamine (n-C16:0) + Water -> sn-Glycero-3-phosphoethanolamine + proton + Hexadecanoate (n-C16:0)  (cytoplasm)
   Genes: PPUTLS46_RS20880 or PPUTLS46_RS04850

162. Lysophospholipase L2 (2-acylglycerophosphoethanolamine, n-C16:1) (LPLIPAL2E161), EC 3.1.1.5
   2-Acyl-sn-glycero-3-phosphoethanolamine (n-C16:1) + Water -> sn-Glycero-3-phosphoethanolamine + proton + Hexadecenoate (n-C16:1)  (cytoplasm)
   Genes: PPUTLS46_RS20880 or PPUTLS46_RS04850

163. Lysophospholipase L2 (2-acylglycerophosphoethanolamine, n-C18:0) (LPLIPAL2E180), EC 3.1.1.5
   2-Acyl-sn-glycero-3-phosphoethanolamine (n-C18:0) + Water -> sn-Glycero-3-phosphoethanolamine + proton + octadecanoate (n-C18:0)  (cytoplasm)
   Genes: PPUTLS46_RS20880 or PPUTLS46_RS04850

164. Lysophospholipase L2 (2-acylglycerophosphoethanolamine, n-C18:1) (LPLIPAL2E181), EC 3.1.1.5
   2-Acyl-sn-glycero-3-phosphoethanolamine (n-C18:1) + Water -> sn-Glycero-3-phosphoethanolamine + proton + octadecenoate (n-C18:1)  (cytoplasm)
   Genes: PPUTLS46_RS04850 or PPUTLS46_RS20880

165. Lysophospholipase L2 (2-acylglycerophosphoglycerol, n-C12:0) (LPLIPAL2G120), EC 3.1.1.5
   2-Acyl-sn-glycero-3-phosphoglycerol (n-C12:0) + Water -> laurate + Glycerophosphoglycerol + proton  (cytoplasm)
   Genes: PPUTLS46_RS04850 or PPUTLS46_RS20880

166. Lysophospholipase L2 (2-acylglycerophosphoglycerol, n-C14:0) (LPLIPAL2G140), EC 3.1.1.5
   2-Acyl-sn-glycero-3-phosphoglycerol (n-C14:0) + Water -> Glycerophosphoglycerol + proton + tetradecanoate (n-C14:0)  (cytoplasm)
   Genes: PPUTLS46_RS04850 or PPUTLS46_RS20880

167. Lysophospholipase L2 (2-acylglycerophosphoglycerol, n-C14:1) (LPLIPAL2G141), EC 3.1.1.5
   2-Acyl-sn-glycero-3-phosphoglycerol (n-C14:1) + Water -> Glycerophosphoglycerol + proton + tetradecenoate (n-C14:1)  (cytoplasm)
   Genes: PPUTLS46_RS04850 or PPUTLS46_RS20880

168. Lysophospholipase L2 (2-acylglycerophosphoglycerol, n-C16:0) (LPLIPAL2G160), EC 3.1.1.5
   2-Acyl-sn-glycero-3-phosphoglycerol (n-C16:0) + Water -> Glycerophosphoglycerol + proton + Hexadecanoate (n-C16:0)  (cytoplasm)
   Genes: PPUTLS46_RS20880 or PPUTLS46_RS04850

169. Lysophospholipase L2 (2-acylglycerophosphoglycerol, n-C16:1) (LPLIPAL2G161), EC 3.1.1.5
   2-Acyl-sn-glycero-3-phosphoglycerol (n-C16:1) + Water -> Glycerophosphoglycerol + proton + Hexadecenoate (n-C16:1)  (cytoplasm)
   Genes: PPUTLS46_RS04850 or PPUTLS46_RS20880

170. Lysophospholipase L2 (2-acylglycerophosphoglycerol, n-C18:0) (LPLIPAL2G180), EC 3.1.1.5
   2-Acyl-sn-glycero-3-phosphoglycerol (n-C18:0) + Water -> Glycerophosphoglycerol + proton + octadecanoate (n-C18:0)  (cytoplasm)
   Genes: PPUTLS46_RS20880 or PPUTLS46_RS04850

171. Lysophospholipase L2 (2-acylglycerophosphoglycerol, n-C18:1) (LPLIPAL2G181), EC 3.1.1.5
   2-Acyl-sn-glycero-3-phosphoglycerol (n-C18:1) + Water -> Glycerophosphoglycerol + proton + octadecenoate (n-C18:1)  (cytoplasm)
   Genes: PPUTLS46_RS04850 or PPUTLS46_RS20880